Valine, leucine and isoleucine biosynthesis in an organism or community that the file does not name
Subsystem of bin47.mdl (vicru93/Community-scale-metabolic-modelling-in-AD), a genome-scale metabolic model of an organism or community that the file does not name. It holds 6 reactions.
The model file names no subsystems; reactions are grouped by the subsystem or pathway that their identifiers have in BiGG, VMH, KEGG or MetaCyc, so a group may be only a fragment of its pathway.

reaction | equation | compartment | EC | gene rule | PMID
rxn01208_c0: 2-Oxo-4-methyl-3-carboxypentanoate decarboxylation | H+ + 2-isopropyl-3-oxosuccinate -> CO2 + 4MOP | cytosol | - | - | -
rxn00902_c0: acetyl-CoA:3-methyl-2-oxobutanoate C-acetyltransferase (thioester-hydrolysing, carboxymethyl-forming) | H2O + Acetyl-CoA + 3-Methyl-2-oxobutanoate -> 2-Isopropylmalate + CoA + H+ | cytosol | 4.1.3.12, 2.3.3.13 | - | -
rxn03436_c0: (S)-2-Aceto-2-hydroxybutanoate:NADP+ oxidoreductase (isomerizing) | 2-Aceto-2-hydroxybutanoate -> (R)-3-Hydroxy-3-methyl-2-oxopentanoate | cytosol | 1.1.1.86, 5.4.99.3 | - | -
rxn03435_c0: (R)-2,3-Dihydroxy-3-methylpentanoate:NADP+ oxidoreductase (isomerizing) | NADPH + H+ + (R)-3-Hydroxy-3-methyl-2-oxopentanoate -> 2,3-Dihydroxy-3-methylvalerate + NADP | cytosol | 1.1.1.86 | - | -
rxn03437_c0: (R)-2,3-Dihydroxy-3-methylpentanoate hydro-lyase | 2,3-Dihydroxy-3-methylvalerate -> H2O + 3MOP | cytosol | 4.2.1.9 | - | -
rxn01573_c0: L-Isoleucine:NAD+ oxidoreductase(deaminating) | 3MOP + NADH + NH3 + H+ -> H2O + NAD + L-Isoleucine | cytosol | 1.4.1.9 | - | -